One subsystem of SRR22360822_bin.23 (ParkinsonLab/Chicken_microbiome), a genome-scale metabolic model of an organism or community that the file does not name: 13 reactions and 1 gene.

1. Adenosine aminohydrolase, EC 3.5.4.4
   H2O + H+ + Adenosine -> NH3 + Inosine  (cytosol)
   KEGG R01560; MetaNetX MNXR95432

2. inosine:phosphate alpha-D-ribosyltransferase, EC 2.4.2.1
   Phosphate + Inosine <-> Ribose 1-phosphate + HYXN  (cytosol)
   Genes: k141_85235_4347_3619
   KEGG R01863; MetaNetX MNXR103347

3. Deoxyinosine:orthophosphate ribosyltransferase, EC 2.4.2.1
   Phosphate + Deoxyinosine <-> HYXN + deoxyribose-1-phosphate  (cytosol)
   Genes: k141_85235_4347_3619
   KEGG R02748; MetaNetX MNXR103348

4. Deoxyguanosine:orthophosphate ribosyltransferase, EC 2.4.2.1
   Phosphate + Deoxyguanosine <-> Guanine + deoxyribose-1-phosphate  (cytosol)
   Genes: k141_85235_4347_3619
   KEGG R01969; MetaNetX MNXR103346

5. guanosine:phosphate alpha-D-ribosyltransferase, EC 2.4.2.1
   Phosphate + Guanosine <-> Ribose 1-phosphate + Guanine  (cytosol)
   Genes: k141_85235_4347_3619
   KEGG R02147; MetaNetX MNXR103345

6. Adenosine:phosphate alpha-D-ribosyltransferase, EC 2.4.2.1
   Phosphate + Adenosine <-> Ribose 1-phosphate + Adenine  (cytosol)
   Genes: k141_85235_4347_3619
   KEGG R01561; MetaNetX MNXR103343

7. Deoxyadenosine:orthophosphate ribosyltransferase, EC 2.4.2.1
   Phosphate + Deoxyadenosine <-> Adenine + deoxyribose-1-phosphate  (cytosol)
   Genes: k141_85235_4347_3619
   KEGG R02557; MetaNetX MNXR103344

8. deoxyuridine:orthophosphate 2-deoxy-D-ribosyltransferase, EC 2.4.2.1
   Phosphate + Deoxyuridine <-> Uracil + deoxyribose-1-phosphate  (cytosol)
   Genes: k141_85235_4347_3619
   KEGG R02484; MetaNetX MNXR97818

9. purine-nucleoside:phosphate ribosyltransferase, EC 2.4.2.1
   Phosphate + Nebularine <-> Ribose 1-phosphate + Purine  (cytosol)
   Genes: k141_85235_4347_3619
   KEGG R08368; MetaNetX MNXR103350

10. N-Ribosylnicotinamide:orthophosphate ribosyltransferase, EC 2.4.2.1
   Phosphate + N-Ribosylnicotinamide -> H+ + Ribose 1-phosphate + Nicotinamide  (cytosol)
   Genes: k141_85235_4347_3619
   KEGG R02294; MetaNetX MNXR103048

11. Nicotinate D-ribonucleoside:orthophosphate ribosyltransferase, EC 2.4.2.1
   Phosphate + Nicotinate D-ribonucleoside -> H+ + Ribose 1-phosphate + Niacin  (cytosol)
   Genes: k141_85235_4347_3619
   KEGG R02295; MetaNetX MNXR102011

12. Xanthosine:orthophosphate ribosyltransferase, EC 2.4.2.1
   Phosphate + Xanthosine -> Ribose 1-phosphate + XAN  (cytosol)
   Genes: k141_85235_4347_3619
   KEGG R02297; MetaNetX MNXR103349

13. Deoxyadenosine aminohydrolase, EC 3.5.4.4
   H2O + H+ + Deoxyadenosine -> NH3 + Deoxyinosine  (cytosol)
   KEGG R02556; MetaNetX MNXR97076

Subsystem: adenine and adenosine salvage V